One subsystem of AGORA2 Streptococcus mutans U2A, a genome-scale metabolic model of Streptococcus mutans U2A, version 2.01: 3 reactions and 4 genes.

reaction | equation | compartment | EC | gene rule | PMID
Glycoaldehyde:CO2 ligase | Carbon dioxide + glycolaldehyde -> proton + 3-hydroxypyruvate | cytosol | 4.1.1.40 | SMU86_RS08940 | -
Glycerate Kinase | ATP + D-glycerate -> D-Glycerate 2-phosphate + ADP + proton | cytosol | 2.7.1.165, 2.7.1.31 | SMU86_RS04680 | -
Phosphoglycolate Phosphatase | 2-phosphonatoglycolate(3-) + Water -> glycolate + hydrogenphosphate | cytosol | 3.1.3.18 | WP_002300061.1 or SMU86_RS00315 | -

Genes: SMU86_RS08940, SMU86_RS04680, WP_002300061.1, SMU86_RS00315

Subsystem: Glyoxylate and dicarboxylate metabolism